One subsystem of AGORA2 Escherichia coli NC101, a genome-scale metabolic model of Escherichia coli NC101, version 2.01: 4 reactions and 7 genes.

1. 4 hydroxybenzoate carboxy lyase phenol forming
   4-hydroxybenzoate + proton ⇌ Carbon dioxide + Phenol  (cytosol)
   Genes: WP_000934942.1 or ECNC101_RS05665

2. 4-Nitrophenyl phosphate phosphohydrolase, EC 3.1.3.1, 3.1.3.2, 3.1.3.41
   4-nitrophenyl phosphate(2-) + Water → proton + hydrogenphosphate + 4-Hydroxynitrobenzene, p-Nitrophenol  (cytosol)
   Genes: (WP_001295821.1 or ECNC101_RS17630) or WP_000114251.1

3. ATP:anthranilate N-adenylyltransferase
   anthranilate + ATP ⇌ N-Adenylylanthranilate + Diphosphate  (cytosol)
   Genes: ECNC101_RS07600

4. Acylamide aminohydrolase, EC 3.5.1.4
   Benzamide + Water → benzoate + Ammonium  (cytosol)
   Genes: ECNC101_RS16725

Subsystem: Aminobenzoate degradation